Reactions with no subsystem in Komagataella phaffii GS115 (part 63 of 129)
Subsystem of modelPP_PHO (edkerk/pcSecYeastSpecies), a genome-scale metabolic model of Komagataella phaffii GS115. It holds 18092 reactions and 849 genes.

11058. r_PAS_chr1-3_0187_subunit_degradation
   536 H2O + 536 ATP + PAS_chr1-3_0187_subunit => 536 H+ + 536 Phosphate + 6 L-Glutamine + 31 L-Glutamate + 536 ADP + 8 L-Methionine + 38 L-Serine + 34 L-Alanine + 17 L-Aspartate + 28 Glycine + 15 L-Asparagine + 20 L-Arginine + 6 L-Tryptophan + 21 L-Phenylalanine + 20 L-Lysine + 8 L-Tyrosine + 31 L-Threonine + 4 L-Cysteine + 50 L-Leucine + 10 L-Histidine + 23 L-Valine + 20 L-Proline + 24 L-Isoleucine  (cytoplasm)

11059. PAS_chr1-3_0191 folding into c (PAS_chr1-3_0191_folding_c)
   PAS_chr1-3_0191_peptide => PAS_chr1-3_0191_folding  (cytoplasm)

11060. PAS_chr1-3_0191 Misfolding (PAS_chr1-3_0191_misfold_c)
   PAS_chr1-3_0191_folding => PAS_chr1-3_0191_misfolding  (cytoplasm)

11061. PAS_chr1-3_0191 Misfolding (PAS_chr1-3_0191_degradation_misfolding_c)
   PAS_chr1-3_0191_misfolding => PAS_chr1-3_0191_subunit  (cytoplasm)

11062. r_PAS_chr1-3_0191_subunit_degradation
   666 H2O + 666 ATP + PAS_chr1-3_0191_subunit => 666 H+ + 666 Phosphate + 17 L-Glutamine + 41 L-Glutamate + 666 ADP + 11 L-Methionine + 21 L-Serine + 35 L-Alanine + 29 L-Aspartate + 38 Glycine + 22 L-Asparagine + 17 L-Arginine + 6 L-Tryptophan + 27 L-Phenylalanine + 36 L-Lysine + 11 L-Tyrosine + 34 L-Threonine + 4 L-Cysteine + 37 L-Leucine + 13 L-Histidine + 52 L-Valine + 24 L-Proline + 39 L-Isoleucine  (cytoplasm)

11063. PAS_chr1-3_0195 folding into c (PAS_chr1-3_0195_folding_c)
   PAS_chr1-3_0195_peptide => PAS_chr1-3_0195_folding  (cytoplasm)

11064. PAS_chr1-3_0195 Misfolding (PAS_chr1-3_0195_misfold_c)
   PAS_chr1-3_0195_folding => PAS_chr1-3_0195_misfolding  (cytoplasm)

11065. PAS_chr1-3_0195 Misfolding (PAS_chr1-3_0195_degradation_misfolding_c)
   PAS_chr1-3_0195_misfolding => PAS_chr1-3_0195_subunit  (cytoplasm)

11066. r_PAS_chr1-3_0195_subunit_degradation
   435 H2O + 435 ATP + PAS_chr1-3_0195_subunit => 435 H+ + 435 Phosphate + 11 L-Glutamine + 26 L-Glutamate + 435 ADP + 7 L-Methionine + 25 L-Serine + 19 L-Alanine + 23 L-Aspartate + 10 Glycine + 29 L-Asparagine + 12 L-Arginine + 2 L-Tryptophan + 13 L-Phenylalanine + 23 L-Lysine + 5 L-Tyrosine + 18 L-Threonine + L-Cysteine + 36 L-Leucine + 6 L-Histidine + 24 L-Valine + 16 L-Proline + 30 L-Isoleucine  (cytoplasm)

11067. PAS_chr1-3_0211 folding into c (PAS_chr1-3_0211_folding_c)
   PAS_chr1-3_0211_peptide => PAS_chr1-3_0211_folding  (cytoplasm)

11068. PAS_chr1-3_0211 Misfolding (PAS_chr1-3_0211_misfold_c)
   PAS_chr1-3_0211_folding => PAS_chr1-3_0211_misfolding  (cytoplasm)

11069. PAS_chr1-3_0211 Misfolding (PAS_chr1-3_0211_degradation_misfolding_c)
   PAS_chr1-3_0211_misfolding => PAS_chr1-3_0211_subunit  (cytoplasm)

11070. r_PAS_chr1-3_0211_subunit_degradation
   487 H2O + 487 ATP + PAS_chr1-3_0211_subunit => 487 H+ + 487 Phosphate + 9 L-Glutamine + 26 L-Glutamate + 487 ADP + 18 L-Methionine + 28 L-Serine + 28 L-Alanine + 30 L-Aspartate + 31 Glycine + 16 L-Asparagine + 16 L-Arginine + 6 L-Tryptophan + 14 L-Phenylalanine + 26 L-Lysine + 8 L-Tyrosine + 13 L-Threonine + 5 L-Cysteine + 31 L-Leucine + 6 L-Histidine + 25 L-Valine + 13 L-Proline + 27 L-Isoleucine  (cytoplasm)

11071. PAS_chr1-3_0212 signal peptide recognition (PAS_chr1-3_0212_co_translation_TC_sec_SRPC_complex)
   PAS_chr1-3_0212_peptide => PAS_chr1-3_0212_translocate_1  (cytoplasm)

11072. PAS_chr1-3_0212 signal peptide recognition (PAS_chr1-3_0212_co_translation_TC_sec_SRC_complex)
   PAS_chr1-3_0212_translocate_1 => PAS_chr1-3_0212_translocate_2  (cytoplasm)

11073. Biding of PAS_chr1-3_0212-SRPC-SRC to the translocator SEC61C SRCPC and SRC dissociation (PAS_chr1-3_0212_co_translation_TC_sec_SEC61C_complex)
   2 H2O + 2 GTP + PAS_chr1-3_0212_translocate_2 => H+ + 2 Phosphate + 2 GDP + PAS_chr1-3_0212_translocate_3  (cytoplasm)

11074. Biding of PAS_chr1-3_0212-SRPC-SRC to the translocator SEC61C alternative SRCPC and SRC dissociation (PAS_chr1-3_0212_co_translation_TC_sec_SSH1C_complex)
   2 H2O + 2 GTP + PAS_chr1-3_0212_translocate_2 => H+ + 2 Phosphate + 2 GDP + PAS_chr1-3_0212_translocate_3  (cytoplasm)

11075. PAS_chr1-3_0212_OG_EROG_Pmt2p_Pmt5p_Pmt1p_Pmt6p_Pmt4p_complex ER O-glycosylation (PAS_chr1-3_0212_OG_EROG_sec_Pmt2p_Pmt5p_Pmt1p_Pmt6p_Pmt4p_complex)
   Dolichyl phosphate D-mannose + PAS_chr1-3_0212 => Dolichyl phosphate + PAS_chr1-3_0212_OG_M1  (endoplasmic reticulum)

11076. PAS chr1-3 0212 OG M1 ERAD misfold sec Kar2p complex (PAS_chr1-3_0212_misfold_ERAD_sec_Kar2p_complex)
   12 ATP + 12 H2O + PAS_chr1-3_0212_OG_M1 => 12 ADP + 12 Phosphate + 12 H+ + PAS_chr1-3_0212_OG_M1_misf  (endoplasmic reticulum)

11077. PAS chr1-3 0212 OG M1 ERAD2B (PAS_chr1-3_0212_ERAD2B)
   PAS_chr1-3_0212_OG_M1_misf => PAS_chr1-3_0212_OG_M1_misf_G1  (endoplasmic reticulum)

11078. PAS_chr1-3_0212_OG_M1_ER no real function3 (PAS_chr1-3_0212_ERAD3B)
   PAS_chr1-3_0212_OG_M1_misf_G1 => PAS_chr1-3_0212_OG_M1_misf_G2  (endoplasmic reticulum)

11079. PAS_chr1-3_0212_OG_M1_ER no real function4 (PAS_chr1-3_0212_ERAD4B)
   PAS_chr1-3_0212_OG_M1_misf_G2 => PAS_chr1-3_0212_OG_M1_misf_G3  (endoplasmic reticulum)

11080. PAS chr1-3 0212 OG M1 GPImisfoldII (PAS_chr1-3_0212_ERAD5B)
   PAS_chr1-3_0212_OG_M1_misf_G3 => PAS_chr1-3_0212_OG_M1_misf_G4  (endoplasmic reticulum)

11081. PAS chr1-3 0212 OG M1 sec Ubc6p Ubc7p Hrd1p Hrd3p Der1p complex (PAS_chr1-3_0212_ERADM_sec_Ubc6p_Ubc7p_Hrd1p_Hrd3p_Der1p_complex)
   PAS_chr1-3_0212_OG_M1_misf_G4 => PAS_chr1-3_0212_OG_M1_misf_G5  (endoplasmic reticulum)

11082. PAS chr1-3 0212 OG M1 ERADM2 sec Ubc6p Ubc7p Doa10p complex (PAS_chr1-3_0212_ERADM2_sec_Ubc6p_Ubc7p_Doa10p_complex)
   PAS_chr1-3_0212_OG_M1_misf_G4 => PAS_chr1-3_0212_OG_M1_misf_G5  (endoplasmic reticulum)

11083. PAS chr1-3 0212 OG M1 cycle accumulation (PAS_chr1-3_0212_cycle_accumulation)
   PAS_chr1-3_0212_OG_M1_misf => PAS_chr1-3_0212_OG_M1_misf2  (endoplasmic reticulum)

11084. PAS chr1-3 0212 OG M1 cycle accumulation sec acc kar2p complex (PAS_chr1-3_0212_cycle_accumulation_sec_acc_Kar2p_complex)
   120 ATP + 120 H2O + PAS_chr1-3_0212_OG_M1_misf2 => 120 ADP + 120 Phosphate + 120 H+ + PAS_chr1-3_0212_OG_M1_misfolding_acc  (endoplasmic reticulum)

11085. PAS_chr1-3_0212_OG_M1_COPII_TransM_ERGL1B_sec_Sec12p_Sar1p_Sec23p_Sec24p_Bet1p_Bos1p_complex Pre budding complex forming for soluble proteins (PAS_chr1-3_0212_COPII_TransM_ERGL1B_sec_Sec12p_Sar1p_Sec23p_Sec24p_Bet1p_Bos1p_complex)
   H2O + GTP + PAS_chr1-3_0212_OG_M1 => Phosphate + H+ + GDP + PAS_chr1-3_0212_OG_M1_COP_coated  (endoplasmic reticulum)

11086. PAS_chr1-3_0212_OG_M1_COPII_TransM_ERGL1B_sec_Sec12p_Sar1p_Shl23p_Lst1p_Bet1p_Bos1p_complex Pre budding complex forming for soluble proteins (PAS_chr1-3_0212_COPII_TransM_ERGL1B_sec_Sec12p_Sar1p_Shl23p_Lst1p_Bet1p_Bos1p_complex)
   H2O + GTP + PAS_chr1-3_0212_OG_M1 => Phosphate + H+ + GDP + PAS_chr1-3_0212_OG_M1_COP_coated  (endoplasmic reticulum)

11087. PAS_chr1-3_0218_Post_translation_PSTA_sec_RAC_complex
   PAS_chr1-3_0218_peptide => PAS_chr1-3_0218_translocate_1  (cytoplasm)

11088. PAS_chr1-3_0218_Post_translation_PSTA_sec_Ssa1_Ydj1_Snl1_complex
   H2O + ATP + PAS_chr1-3_0218_translocate_1 => H+ + Phosphate + ADP + PAS_chr1-3_0218_translocate_2  (cytoplasm)

11089. PAS_chr1-3_0218_Post_translation_PSTA_sec_SEC61SEC63C_complex
   PAS_chr1-3_0218_translocate_2 => PAS_chr1-3_0218_translocate_3  (cytoplasm)

11090. PAS_chr1-3_0225_Post_translation_PSTA_sec_RAC_complex
   PAS_chr1-3_0225_peptide => PAS_chr1-3_0225_translocate_1  (cytoplasm)

11091. PAS_chr1-3_0225_Post_translation_PSTA_sec_Ssa1_Ydj1_Snl1_complex
   H2O + ATP + PAS_chr1-3_0225_translocate_1 => H+ + Phosphate + ADP + PAS_chr1-3_0225_translocate_2  (cytoplasm)

11092. PAS_chr1-3_0225_Post_translation_PSTA_sec_SEC61SEC63C_complex
   PAS_chr1-3_0225_translocate_2 => PAS_chr1-3_0225_translocate_3  (cytoplasm)

11093. PAS_chr1-3_0225_OG_EROG_Pmt2p_Pmt5p_Pmt1p_Pmt6p_Pmt4p_complex ER O-glycosylation (PAS_chr1-3_0225_OG_EROG_sec_Pmt2p_Pmt5p_Pmt1p_Pmt6p_Pmt4p_complex)
   Dolichyl phosphate D-mannose + PAS_chr1-3_0225 => Dolichyl phosphate + PAS_chr1-3_0225_OG_M1  (endoplasmic reticulum)

11094. PAS_chr1-3_0226 signal peptide recognition (PAS_chr1-3_0226_co_translation_TC_sec_SRPC_complex)
   PAS_chr1-3_0226_peptide => PAS_chr1-3_0226_translocate_1  (cytoplasm)

11095. PAS_chr1-3_0226 signal peptide recognition (PAS_chr1-3_0226_co_translation_TC_sec_SRC_complex)
   PAS_chr1-3_0226_translocate_1 => PAS_chr1-3_0226_translocate_2  (cytoplasm)

11096. Biding of PAS_chr1-3_0226-SRPC-SRC to the translocator SEC61C SRCPC and SRC dissociation (PAS_chr1-3_0226_co_translation_TC_sec_SEC61C_complex)
   2 H2O + 2 GTP + PAS_chr1-3_0226_translocate_2 => H+ + 2 Phosphate + 2 GDP + PAS_chr1-3_0226_translocate_3  (cytoplasm)

11097. Biding of PAS_chr1-3_0226-SRPC-SRC to the translocator SEC61C alternative SRCPC and SRC dissociation (PAS_chr1-3_0226_co_translation_TC_sec_SSH1C_complex)
   2 H2O + 2 GTP + PAS_chr1-3_0226_translocate_2 => H+ + 2 Phosphate + 2 GDP + PAS_chr1-3_0226_translocate_3  (cytoplasm)

11098. PAS_chr1-3_0235_Post_translation_PSTA_sec_RAC_complex
   PAS_chr1-3_0235_peptide => PAS_chr1-3_0235_translocate_1  (cytoplasm)

11099. PAS_chr1-3_0235_Post_translation_PSTA_sec_Ssa1_Ydj1_Snl1_complex
   H2O + ATP + PAS_chr1-3_0235_translocate_1 => H+ + Phosphate + ADP + PAS_chr1-3_0235_translocate_2  (cytoplasm)

11100. PAS_chr1-3_0235_Post_translation_PSTA_sec_SEC61SEC63C_complex
   PAS_chr1-3_0235_translocate_2 => PAS_chr1-3_0235_translocate_3  (cytoplasm)

11101. PAS_chr1-3_0239 folding into c (PAS_chr1-3_0239_folding_c)
   PAS_chr1-3_0239_peptide => PAS_chr1-3_0239_folding  (cytoplasm)

11102. PAS_chr1-3_0239 Misfolding (PAS_chr1-3_0239_misfold_c)
   PAS_chr1-3_0239_folding => PAS_chr1-3_0239_misfolding  (cytoplasm)

11103. PAS_chr1-3_0239 Misfolding (PAS_chr1-3_0239_degradation_misfolding_c)
   PAS_chr1-3_0239_misfolding => PAS_chr1-3_0239_subunit  (cytoplasm)

11104. r_PAS_chr1-3_0239_subunit_degradation
   711 H2O + 711 ATP + PAS_chr1-3_0239_subunit => 711 H+ + 711 Phosphate + 14 L-Glutamine + 46 L-Glutamate + 711 ADP + 15 L-Methionine + 32 L-Serine + 22 L-Alanine + 29 L-Aspartate + 39 Glycine + 22 L-Asparagine + 30 L-Arginine + 6 L-Tryptophan + 17 L-Phenylalanine + 44 L-Lysine + 27 L-Tyrosine + 32 L-Threonine + 11 L-Cysteine + 44 L-Leucine + 20 L-Histidine + 35 L-Valine + 24 L-Proline + 39 L-Isoleucine  (cytoplasm)

11105. PAS_chr1-3_0240 folding into c (PAS_chr1-3_0240_folding_c)
   PAS_chr1-3_0240_peptide => PAS_chr1-3_0240_folding  (cytoplasm)

11106. PAS_chr1-3_0240 Misfolding (PAS_chr1-3_0240_misfold_c)
   PAS_chr1-3_0240_folding => PAS_chr1-3_0240_misfolding  (cytoplasm)

11107. PAS_chr1-3_0240 Misfolding (PAS_chr1-3_0240_degradation_misfolding_c)
   PAS_chr1-3_0240_misfolding => PAS_chr1-3_0240_subunit  (cytoplasm)

11108. r_PAS_chr1-3_0240_subunit_degradation
   343 H2O + 343 ATP + PAS_chr1-3_0240_subunit => 343 H+ + 343 Phosphate + 14 L-Glutamine + 15 L-Glutamate + 343 ADP + 7 L-Methionine + 20 L-Serine + 7 L-Alanine + 21 L-Aspartate + 9 Glycine + 17 L-Asparagine + 11 L-Arginine + 3 L-Tryptophan + 8 L-Phenylalanine + 19 L-Lysine + 19 L-Tyrosine + 11 L-Threonine + 5 L-Cysteine + 34 L-Leucine + 7 L-Histidine + 9 L-Valine + 10 L-Proline + 19 L-Isoleucine  (cytoplasm)

11109. PAS_chr1-3_0248_Post_translation_PSTA_sec_RAC_complex
   PAS_chr1-3_0248_peptide => PAS_chr1-3_0248_translocate_1  (cytoplasm)

11110. PAS_chr1-3_0248_Post_translation_PSTA_sec_Ssa1_Ydj1_Snl1_complex
   H2O + ATP + PAS_chr1-3_0248_translocate_1 => H+ + Phosphate + ADP + PAS_chr1-3_0248_translocate_2  (cytoplasm)

11111. PAS_chr1-3_0248_Post_translation_PSTA_sec_SEC61SEC63C_complex
   PAS_chr1-3_0248_translocate_2 => PAS_chr1-3_0248_translocate_3  (cytoplasm)

11112. PAS_chr1-3_0251_Post_translation_PSTA_sec_RAC_complex
   PAS_chr1-3_0251_peptide => PAS_chr1-3_0251_translocate_1  (cytoplasm)

11113. PAS_chr1-3_0251_Post_translation_PSTA_sec_Ssa1_Ydj1_Snl1_complex
   H2O + ATP + PAS_chr1-3_0251_translocate_1 => H+ + Phosphate + ADP + PAS_chr1-3_0251_translocate_2  (cytoplasm)

11114. PAS_chr1-3_0251_Post_translation_PSTA_sec_SEC61SEC63C_complex
   PAS_chr1-3_0251_translocate_2 => PAS_chr1-3_0251_translocate_3  (cytoplasm)

11115. PAS_chr1-3_0273_Post_translation_PSTA_sec_RAC_complex
   PAS_chr1-3_0273_peptide => PAS_chr1-3_0273_translocate_1  (cytoplasm)

11116. PAS_chr1-3_0273_Post_translation_PSTA_sec_Ssa1_Ydj1_Snl1_complex
   H2O + ATP + PAS_chr1-3_0273_translocate_1 => H+ + Phosphate + ADP + PAS_chr1-3_0273_translocate_2  (cytoplasm)

11117. PAS_chr1-3_0273_Post_translation_PSTA_sec_SEC61SEC63C_complex
   PAS_chr1-3_0273_translocate_2 => PAS_chr1-3_0273_translocate_3  (cytoplasm)

11118. PAS_chr1-4_0003 folding into c (PAS_chr1-4_0003_folding_c)
   PAS_chr1-4_0003_peptide => PAS_chr1-4_0003_folding  (cytoplasm)

11119. PAS_chr1-4_0003 Misfolding (PAS_chr1-4_0003_misfold_c)
   PAS_chr1-4_0003_folding => PAS_chr1-4_0003_misfolding  (cytoplasm)

11120. PAS_chr1-4_0003 Misfolding (PAS_chr1-4_0003_degradation_misfolding_c)
   PAS_chr1-4_0003_misfolding => PAS_chr1-4_0003_subunit  (cytoplasm)

11121. r_PAS_chr1-4_0003_subunit_degradation
   496 H2O + 496 ATP + PAS_chr1-4_0003_subunit => 496 H+ + 496 Phosphate + 15 L-Glutamine + 21 L-Glutamate + 496 ADP + 11 L-Methionine + 41 L-Serine + 27 L-Alanine + 22 L-Aspartate + 21 Glycine + 22 L-Asparagine + 13 L-Arginine + 5 L-Tryptophan + 13 L-Phenylalanine + 21 L-Lysine + 11 L-Tyrosine + 26 L-Threonine + 5 L-Cysteine + 38 L-Leucine + 5 L-Histidine + 29 L-Valine + 17 L-Proline + 20 L-Isoleucine  (cytoplasm)

11122. PAS_chr1-4_0009 folding into c (PAS_chr1-4_0009_folding_c)
   PAS_chr1-4_0009_peptide => PAS_chr1-4_0009_folding  (cytoplasm)

11123. PAS_chr1-4_0009 Misfolding (PAS_chr1-4_0009_misfold_c)
   PAS_chr1-4_0009_folding => PAS_chr1-4_0009_misfolding  (cytoplasm)

11124. PAS_chr1-4_0009 Misfolding (PAS_chr1-4_0009_degradation_misfolding_c)
   PAS_chr1-4_0009_misfolding => PAS_chr1-4_0009_subunit  (cytoplasm)

11125. r_PAS_chr1-4_0009_subunit_degradation
   540 H2O + 540 ATP + PAS_chr1-4_0009_subunit => 540 H+ + 540 Phosphate + 16 L-Glutamine + 27 L-Glutamate + 540 ADP + 5 L-Methionine + 26 L-Serine + 30 L-Alanine + 17 L-Aspartate + 26 Glycine + 20 L-Asparagine + 21 L-Arginine + 4 L-Tryptophan + 21 L-Phenylalanine + 24 L-Lysine + 9 L-Tyrosine + 31 L-Threonine + 7 L-Cysteine + 45 L-Leucine + 5 L-Histidine + 35 L-Valine + 17 L-Proline + 31 L-Isoleucine  (cytoplasm)

11126. PAS_chr1-4_0015 folding into c (PAS_chr1-4_0015_folding_c)
   PAS_chr1-4_0015_peptide => PAS_chr1-4_0015_folding  (cytoplasm)

11127. PAS_chr1-4_0015 Misfolding (PAS_chr1-4_0015_misfold_c)
   PAS_chr1-4_0015_folding => PAS_chr1-4_0015_misfolding  (cytoplasm)

11128. PAS_chr1-4_0015 Misfolding (PAS_chr1-4_0015_degradation_misfolding_c)
   PAS_chr1-4_0015_misfolding => PAS_chr1-4_0015_subunit  (cytoplasm)

11129. r_PAS_chr1-4_0015_subunit_degradation
   1349 H2O + 1349 ATP + PAS_chr1-4_0015_subunit => 1349 H+ + 1349 Phosphate + 44 L-Glutamine + 82 L-Glutamate + 1349 ADP + 25 L-Methionine + 91 L-Serine + 60 L-Alanine + 57 L-Aspartate + 64 Glycine + 46 L-Asparagine + 54 L-Arginine + 9 L-Tryptophan + 42 L-Phenylalanine + 67 L-Lysine + 17 L-Tyrosine + 51 L-Threonine + 13 L-Cysteine + 104 L-Leucine + 19 L-Histidine + 83 L-Valine + 39 L-Proline + 72 L-Isoleucine  (cytoplasm)

11130. PAS_chr1-4_0017_Post_translation_PSTA_sec_RAC_complex
   PAS_chr1-4_0017_peptide => PAS_chr1-4_0017_translocate_1  (cytoplasm)

11131. PAS_chr1-4_0017_Post_translation_PSTA_sec_Ssa1_Ydj1_Snl1_complex
   H2O + ATP + PAS_chr1-4_0017_translocate_1 => H+ + Phosphate + ADP + PAS_chr1-4_0017_translocate_2  (cytoplasm)

11132. PAS_chr1-4_0017_Post_translation_PSTA_sec_SEC61SEC63C_complex
   PAS_chr1-4_0017_translocate_2 => PAS_chr1-4_0017_translocate_3  (cytoplasm)

11133. PAS_chr1-4_0017_OG_EROG_Pmt2p_Pmt5p_Pmt1p_Pmt6p_Pmt4p_complex ER O-glycosylation (PAS_chr1-4_0017_OG_EROG_sec_Pmt2p_Pmt5p_Pmt1p_Pmt6p_Pmt4p_complex)
   2 Dolichyl phosphate D-mannose + PAS_chr1-4_0017 => 2 Dolichyl phosphate + PAS_chr1-4_0017_OG_M1  (endoplasmic reticulum)

11134. PAS_chr1-4_0042 folding into c (PAS_chr1-4_0042_folding_c)
   PAS_chr1-4_0042_peptide => PAS_chr1-4_0042_folding  (cytoplasm)

11135. PAS_chr1-4_0042 Misfolding (PAS_chr1-4_0042_misfold_c)
   PAS_chr1-4_0042_folding => PAS_chr1-4_0042_misfolding  (cytoplasm)

11136. PAS_chr1-4_0042 Misfolding (PAS_chr1-4_0042_degradation_misfolding_c)
   PAS_chr1-4_0042_misfolding => PAS_chr1-4_0042_subunit  (cytoplasm)

11137. r_PAS_chr1-4_0042_subunit_degradation
   387 H2O + 387 ATP + PAS_chr1-4_0042_subunit => 387 H+ + 387 Phosphate + 15 L-Glutamine + 21 L-Glutamate + 387 ADP + 3 L-Methionine + 18 L-Serine + 11 L-Alanine + 20 L-Aspartate + 18 Glycine + 19 L-Asparagine + 9 L-Arginine + 9 L-Tryptophan + 14 L-Phenylalanine + 19 L-Lysine + 8 L-Tyrosine + 18 L-Threonine + 2 L-Cysteine + 21 L-Leucine + 7 L-Histidine + 28 L-Valine + 16 L-Proline + 23 L-Isoleucine  (cytoplasm)

11138. PAS_chr1-4_0047 folding into c (PAS_chr1-4_0047_folding_c)
   PAS_chr1-4_0047_peptide => PAS_chr1-4_0047_folding  (cytoplasm)

11139. PAS_chr1-4_0047 Misfolding (PAS_chr1-4_0047_misfold_c)
   PAS_chr1-4_0047_folding => PAS_chr1-4_0047_misfolding  (cytoplasm)

11140. PAS_chr1-4_0047 Misfolding (PAS_chr1-4_0047_degradation_misfolding_c)
   PAS_chr1-4_0047_misfolding => PAS_chr1-4_0047_subunit  (cytoplasm)

11141. r_PAS_chr1-4_0047_subunit_degradation
   1223 H2O + 1223 ATP + PAS_chr1-4_0047_subunit => 1223 H+ + 1223 Phosphate + 36 L-Glutamine + 55 L-Glutamate + 1223 ADP + 20 L-Methionine + 91 L-Serine + 69 L-Alanine + 53 L-Aspartate + 72 Glycine + 43 L-Asparagine + 59 L-Arginine + 10 L-Tryptophan + 40 L-Phenylalanine + 44 L-Lysine + 22 L-Tyrosine + 48 L-Threonine + 16 L-Cysteine + 74 L-Leucine + 18 L-Histidine + 61 L-Valine + 35 L-Proline + 76 L-Isoleucine  (cytoplasm)

11142. PAS_chr1-4_0049 folding into c (PAS_chr1-4_0049_folding_c)
   PAS_chr1-4_0049_peptide => PAS_chr1-4_0049_folding  (cytoplasm)

11143. PAS_chr1-4_0049 Misfolding (PAS_chr1-4_0049_misfold_c)
   PAS_chr1-4_0049_folding => PAS_chr1-4_0049_misfolding  (cytoplasm)

11144. PAS_chr1-4_0049 Misfolding (PAS_chr1-4_0049_degradation_misfolding_c)
   PAS_chr1-4_0049_misfolding => PAS_chr1-4_0049_subunit  (cytoplasm)

11145. r_PAS_chr1-4_0049_subunit_degradation
   470 H2O + 470 ATP + PAS_chr1-4_0049_subunit => 470 H+ + 470 Phosphate + 9 L-Glutamine + 19 L-Glutamate + 470 ADP + 2 L-Methionine + 40 L-Serine + 30 L-Alanine + 22 L-Aspartate + 27 Glycine + 22 L-Asparagine + 9 L-Arginine + 2 L-Tryptophan + 21 L-Phenylalanine + 24 L-Lysine + 8 L-Tyrosine + 15 L-Threonine + 36 L-Leucine + 4 L-Histidine + 28 L-Valine + 18 L-Proline + 27 L-Isoleucine  (cytoplasm)

11146. PAS_chr1-4_0050_Post_translation_PSTA_sec_RAC_complex
   PAS_chr1-4_0050_peptide => PAS_chr1-4_0050_translocate_1  (cytoplasm)

11147. PAS_chr1-4_0050_Post_translation_PSTA_sec_Ssa1_Ydj1_Snl1_complex
   H2O + ATP + PAS_chr1-4_0050_translocate_1 => H+ + Phosphate + ADP + PAS_chr1-4_0050_translocate_2  (cytoplasm)

11148. PAS_chr1-4_0050_Post_translation_PSTA_sec_SEC61SEC63C_complex
   PAS_chr1-4_0050_translocate_2 => PAS_chr1-4_0050_translocate_3  (cytoplasm)

11149. PAS_chr1-4_0064_Post_translation_PSTB_sec_Sgt2_Get4_Get5_complex
   PAS_chr1-4_0064_peptide => PAS_chr1-4_0064_translocate_1  (cytoplasm)

11150. PAS_chr1-4_0064_Post_translation_PSTB_sec_Get3_complex
   H2O + ATP + PAS_chr1-4_0064_translocate_1 => H+ + Phosphate + ADP + PAS_chr1-4_0064_translocate_2  (cytoplasm)

11151. PAS_chr1-4_0074 folding into c (PAS_chr1-4_0074_folding_c)
   PAS_chr1-4_0074_peptide => PAS_chr1-4_0074_folding  (cytoplasm)

11152. PAS_chr1-4_0074 Misfolding (PAS_chr1-4_0074_misfold_c)
   PAS_chr1-4_0074_folding => PAS_chr1-4_0074_misfolding  (cytoplasm)

11153. PAS_chr1-4_0074 Misfolding (PAS_chr1-4_0074_degradation_misfolding_c)
   PAS_chr1-4_0074_misfolding => PAS_chr1-4_0074_subunit  (cytoplasm)

11154. r_PAS_chr1-4_0074_subunit_degradation
   980 H2O + 980 ATP + PAS_chr1-4_0074_subunit => 980 H+ + 980 Phosphate + 28 L-Glutamine + 50 L-Glutamate + 980 ADP + 10 L-Methionine + 66 L-Serine + 43 L-Alanine + 51 L-Aspartate + 39 Glycine + 52 L-Asparagine + 38 L-Arginine + 8 L-Tryptophan + 41 L-Phenylalanine + 45 L-Lysine + 25 L-Tyrosine + 54 L-Threonine + 12 L-Cysteine + 77 L-Leucine + 13 L-Histidine + 32 L-Valine + 29 L-Proline + 42 L-Isoleucine  (cytoplasm)

11155. PAS_chr1-4_0075 folding into c (PAS_chr1-4_0075_folding_c)
   PAS_chr1-4_0075_peptide => PAS_chr1-4_0075_folding  (cytoplasm)

11156. PAS_chr1-4_0075 Misfolding (PAS_chr1-4_0075_misfold_c)
   PAS_chr1-4_0075_folding => PAS_chr1-4_0075_misfolding  (cytoplasm)

11157. PAS_chr1-4_0075 Misfolding (PAS_chr1-4_0075_degradation_misfolding_c)
   PAS_chr1-4_0075_misfolding => PAS_chr1-4_0075_subunit  (cytoplasm)

11158. r_PAS_chr1-4_0075_subunit_degradation
   538 H2O + 538 ATP + PAS_chr1-4_0075_subunit => 538 H+ + 538 Phosphate + 12 L-Glutamine + 24 L-Glutamate + 538 ADP + 10 L-Methionine + 23 L-Serine + 22 L-Alanine + 26 L-Aspartate + 41 Glycine + 15 L-Asparagine + 15 L-Arginine + 9 L-Tryptophan + 23 L-Phenylalanine + 27 L-Lysine + 14 L-Tyrosine + 22 L-Threonine + 5 L-Cysteine + 38 L-Leucine + 10 L-Histidine + 29 L-Valine + 27 L-Proline + 23 L-Isoleucine  (cytoplasm)

11159. PAS_chr1-4_0080_Post_translation_PSTA_sec_RAC_complex
   PAS_chr1-4_0080_peptide => PAS_chr1-4_0080_translocate_1  (cytoplasm)

11160. PAS_chr1-4_0080_Post_translation_PSTA_sec_Ssa1_Ydj1_Snl1_complex
   H2O + ATP + PAS_chr1-4_0080_translocate_1 => H+ + Phosphate + ADP + PAS_chr1-4_0080_translocate_2  (cytoplasm)

11161. PAS_chr1-4_0080_Post_translation_PSTA_sec_SEC61SEC63C_complex
   PAS_chr1-4_0080_translocate_2 => PAS_chr1-4_0080_translocate_3  (cytoplasm)

11162. PAS_chr1-4_0082 folding into c (PAS_chr1-4_0082_folding_c)
   PAS_chr1-4_0082_peptide => PAS_chr1-4_0082_folding  (cytoplasm)

11163. PAS_chr1-4_0082 Misfolding (PAS_chr1-4_0082_misfold_c)
   PAS_chr1-4_0082_folding => PAS_chr1-4_0082_misfolding  (cytoplasm)

11164. PAS_chr1-4_0082 Misfolding (PAS_chr1-4_0082_degradation_misfolding_c)
   PAS_chr1-4_0082_misfolding => PAS_chr1-4_0082_subunit  (cytoplasm)

11165. r_PAS_chr1-4_0082_subunit_degradation
   647 H2O + 647 ATP + PAS_chr1-4_0082_subunit => 647 H+ + 647 Phosphate + 26 L-Glutamine + 31 L-Glutamate + 647 ADP + 4 L-Methionine + 43 L-Serine + 26 L-Alanine + 44 L-Aspartate + 39 Glycine + 21 L-Asparagine + 26 L-Arginine + 16 L-Tryptophan + 24 L-Phenylalanine + 39 L-Lysine + 20 L-Tyrosine + 13 L-Threonine + 6 L-Cysteine + 32 L-Leucine + 12 L-Histidine + 36 L-Valine + 10 L-Proline + 31 L-Isoleucine  (cytoplasm)

11166. PAS_chr1-4_0083 folding into c (PAS_chr1-4_0083_folding_c)
   PAS_chr1-4_0083_peptide => PAS_chr1-4_0083_folding  (cytoplasm)

11167. PAS_chr1-4_0083 Misfolding (PAS_chr1-4_0083_misfold_c)
   PAS_chr1-4_0083_folding => PAS_chr1-4_0083_misfolding  (cytoplasm)

11168. PAS_chr1-4_0083 Misfolding (PAS_chr1-4_0083_degradation_misfolding_c)
   PAS_chr1-4_0083_misfolding => PAS_chr1-4_0083_subunit  (cytoplasm)

11169. r_PAS_chr1-4_0083_subunit_degradation
   600 H2O + 600 ATP + PAS_chr1-4_0083_subunit => 600 H+ + 600 Phosphate + 19 L-Glutamine + 30 L-Glutamate + 600 ADP + 14 L-Methionine + 35 L-Serine + 28 L-Alanine + 29 L-Aspartate + 32 Glycine + 23 L-Asparagine + 23 L-Arginine + 8 L-Tryptophan + 12 L-Phenylalanine + 28 L-Lysine + 19 L-Tyrosine + 19 L-Threonine + 6 L-Cysteine + 51 L-Leucine + 11 L-Histidine + 26 L-Valine + 20 L-Proline + 30 L-Isoleucine  (cytoplasm)

11170. PAS_chr1-4_0090_Post_translation_PSTA_sec_RAC_complex
   PAS_chr1-4_0090_peptide => PAS_chr1-4_0090_translocate_1  (cytoplasm)

11171. PAS_chr1-4_0090_Post_translation_PSTA_sec_Ssa1_Ydj1_Snl1_complex
   H2O + ATP + PAS_chr1-4_0090_translocate_1 => H+ + Phosphate + ADP + PAS_chr1-4_0090_translocate_2  (cytoplasm)

11172. PAS_chr1-4_0090_Post_translation_PSTA_sec_SEC61SEC63C_complex
   PAS_chr1-4_0090_translocate_2 => PAS_chr1-4_0090_translocate_3  (cytoplasm)

11173. PAS_chr1-4_0090_OG_EROG_Pmt2p_Pmt5p_Pmt1p_Pmt6p_Pmt4p_complex ER O-glycosylation (PAS_chr1-4_0090_OG_EROG_sec_Pmt2p_Pmt5p_Pmt1p_Pmt6p_Pmt4p_complex)
   2 Dolichyl phosphate D-mannose + PAS_chr1-4_0090 => 2 Dolichyl phosphate + PAS_chr1-4_0090_OG_M1  (endoplasmic reticulum)

11174. PAS_chr1-4_0093_Post_translation_PSTA_sec_RAC_complex
   PAS_chr1-4_0093_peptide => PAS_chr1-4_0093_translocate_1  (cytoplasm)

11175. PAS_chr1-4_0093_Post_translation_PSTA_sec_Ssa1_Ydj1_Snl1_complex
   H2O + ATP + PAS_chr1-4_0093_translocate_1 => H+ + Phosphate + ADP + PAS_chr1-4_0093_translocate_2  (cytoplasm)

11176. PAS_chr1-4_0093_Post_translation_PSTA_sec_SEC61SEC63C_complex
   PAS_chr1-4_0093_translocate_2 => PAS_chr1-4_0093_translocate_3  (cytoplasm)

11177. PAS_chr1-4_0095 folding into c (PAS_chr1-4_0095_folding_c)
   PAS_chr1-4_0095_peptide => PAS_chr1-4_0095_folding  (cytoplasm)

11178. PAS_chr1-4_0095 Misfolding (PAS_chr1-4_0095_misfold_c)
   PAS_chr1-4_0095_folding => PAS_chr1-4_0095_misfolding  (cytoplasm)

11179. PAS_chr1-4_0095 Misfolding (PAS_chr1-4_0095_degradation_misfolding_c)
   PAS_chr1-4_0095_misfolding => PAS_chr1-4_0095_subunit  (cytoplasm)

11180. r_PAS_chr1-4_0095_subunit_degradation
   721 H2O + 721 ATP + PAS_chr1-4_0095_subunit => 721 H+ + 721 Phosphate + 20 L-Glutamine + 56 L-Glutamate + 721 ADP + 11 L-Methionine + 32 L-Serine + 39 L-Alanine + 31 L-Aspartate + 31 Glycine + 16 L-Asparagine + 34 L-Arginine + L-Tryptophan + 31 L-Phenylalanine + 47 L-Lysine + 16 L-Tyrosine + 35 L-Threonine + 2 L-Cysteine + 56 L-Leucine + 9 L-Histidine + 35 L-Valine + 24 L-Proline + 30 L-Isoleucine  (cytoplasm)

11181. PAS_chr1-4_0110 folding into c (PAS_chr1-4_0110_folding_c)
   PAS_chr1-4_0110_peptide => PAS_chr1-4_0110_folding  (cytoplasm)

11182. PAS_chr1-4_0110 Misfolding (PAS_chr1-4_0110_misfold_c)
   PAS_chr1-4_0110_folding => PAS_chr1-4_0110_misfolding  (cytoplasm)

11183. PAS_chr1-4_0110 Misfolding (PAS_chr1-4_0110_degradation_misfolding_c)
   PAS_chr1-4_0110_misfolding => PAS_chr1-4_0110_subunit  (cytoplasm)

11184. r_PAS_chr1-4_0110_subunit_degradation
   120 H2O + 120 ATP + PAS_chr1-4_0110_subunit => 120 H+ + 120 Phosphate + 4 L-Glutamine + 4 L-Glutamate + 120 ADP + 4 L-Methionine + 3 L-Serine + 4 L-Alanine + 7 L-Aspartate + 2 Glycine + 3 L-Asparagine + 5 L-Arginine + 2 L-Tryptophan + 3 L-Phenylalanine + 9 L-Lysine + 3 L-Tyrosine + 10 L-Threonine + L-Cysteine + 12 L-Leucine + 5 L-Histidine + 2 L-Valine + 4 L-Proline + 7 L-Isoleucine  (cytoplasm)

11185. PAS_chr1-4_0139 folding into c (PAS_chr1-4_0139_folding_c)
   PAS_chr1-4_0139_peptide => PAS_chr1-4_0139_folding  (cytoplasm)

11186. PAS_chr1-4_0139 Misfolding (PAS_chr1-4_0139_misfold_c)
   PAS_chr1-4_0139_folding => PAS_chr1-4_0139_misfolding  (cytoplasm)

11187. PAS_chr1-4_0139 Misfolding (PAS_chr1-4_0139_degradation_misfolding_c)
   PAS_chr1-4_0139_misfolding => PAS_chr1-4_0139_subunit  (cytoplasm)

11188. r_PAS_chr1-4_0139_subunit_degradation
   522 H2O + 522 ATP + PAS_chr1-4_0139_subunit => 522 H+ + 522 Phosphate + 10 L-Glutamine + 25 L-Glutamate + 522 ADP + 5 L-Methionine + 32 L-Serine + 24 L-Alanine + 30 L-Aspartate + 32 Glycine + 15 L-Asparagine + 18 L-Arginine + 5 L-Tryptophan + 20 L-Phenylalanine + 23 L-Lysine + 10 L-Tyrosine + 21 L-Threonine + 3 L-Cysteine + 38 L-Leucine + 11 L-Histidine + 28 L-Valine + 22 L-Proline + 31 L-Isoleucine  (cytoplasm)

11189. PAS_chr1-4_0141 folding into c (PAS_chr1-4_0141_folding_c)
   PAS_chr1-4_0141_peptide => PAS_chr1-4_0141_folding  (cytoplasm)

11190. PAS_chr1-4_0141 Misfolding (PAS_chr1-4_0141_misfold_c)
   PAS_chr1-4_0141_folding => PAS_chr1-4_0141_misfolding  (cytoplasm)

11191. PAS_chr1-4_0141 Misfolding (PAS_chr1-4_0141_degradation_misfolding_c)
   PAS_chr1-4_0141_misfolding => PAS_chr1-4_0141_subunit  (cytoplasm)

11192. r_PAS_chr1-4_0141_subunit_degradation
   724 H2O + 724 ATP + PAS_chr1-4_0141_subunit => 724 H+ + 724 Phosphate + 22 L-Glutamine + 21 L-Glutamate + 724 ADP + 12 L-Methionine + 45 L-Serine + 38 L-Alanine + 36 L-Aspartate + 36 Glycine + 23 L-Asparagine + 14 L-Arginine + 9 L-Tryptophan + 26 L-Phenylalanine + 39 L-Lysine + 17 L-Tyrosine + 38 L-Threonine + 10 L-Cysteine + 68 L-Leucine + 12 L-Histidine + 36 L-Valine + 23 L-Proline + 33 L-Isoleucine  (cytoplasm)

11193. PAS_chr1-4_0144 folding into c (PAS_chr1-4_0144_folding_c)
   PAS_chr1-4_0144_peptide => PAS_chr1-4_0144_folding  (cytoplasm)

11194. PAS_chr1-4_0144 Misfolding (PAS_chr1-4_0144_misfold_c)
   PAS_chr1-4_0144_folding => PAS_chr1-4_0144_misfolding  (cytoplasm)

11195. PAS_chr1-4_0144 Misfolding (PAS_chr1-4_0144_degradation_misfolding_c)
   PAS_chr1-4_0144_misfolding => PAS_chr1-4_0144_subunit  (cytoplasm)

11196. r_PAS_chr1-4_0144_subunit_degradation
   412 H2O + 412 ATP + PAS_chr1-4_0144_subunit => 412 H+ + 412 Phosphate + 12 L-Glutamine + 17 L-Glutamate + 412 ADP + 10 L-Methionine + 16 L-Serine + 17 L-Alanine + 22 L-Aspartate + 24 Glycine + 15 L-Asparagine + 10 L-Arginine + 2 L-Tryptophan + 16 L-Phenylalanine + 22 L-Lysine + 16 L-Tyrosine + 20 L-Threonine + 7 L-Cysteine + 28 L-Leucine + 5 L-Histidine + 30 L-Valine + 10 L-Proline + 19 L-Isoleucine  (cytoplasm)

11197. PAS_chr1-4_0149_Post_translation_PSTA_sec_RAC_complex
   PAS_chr1-4_0149_peptide => PAS_chr1-4_0149_translocate_1  (cytoplasm)

11198. PAS_chr1-4_0149_Post_translation_PSTA_sec_Ssa1_Ydj1_Snl1_complex
   H2O + ATP + PAS_chr1-4_0149_translocate_1 => H+ + Phosphate + ADP + PAS_chr1-4_0149_translocate_2  (cytoplasm)

11199. PAS_chr1-4_0149_Post_translation_PSTA_sec_SEC61SEC63C_complex
   PAS_chr1-4_0149_translocate_2 => PAS_chr1-4_0149_translocate_3  (cytoplasm)

11200. PAS_chr1-4_0149_OG_EROG_Pmt2p_Pmt5p_Pmt1p_Pmt6p_Pmt4p_complex ER O-glycosylation (PAS_chr1-4_0149_OG_EROG_sec_Pmt2p_Pmt5p_Pmt1p_Pmt6p_Pmt4p_complex)
   4 Dolichyl phosphate D-mannose + PAS_chr1-4_0149 => 4 Dolichyl phosphate + PAS_chr1-4_0149_OG_M1  (endoplasmic reticulum)

11201. PAS chr1-4 0149 OG M1 ERAD misfold sec Kar2p complex (PAS_chr1-4_0149_misfold_ERAD_sec_Kar2p_complex)
   9 ATP + 9 H2O + PAS_chr1-4_0149_OG_M1 => 9 ADP + 9 Phosphate + 9 H+ + PAS_chr1-4_0149_OG_M1_misf  (endoplasmic reticulum)

11202. PAS chr1-4 0149 OG M1 ERAD2B (PAS_chr1-4_0149_ERAD2B)
   PAS_chr1-4_0149_OG_M1_misf => PAS_chr1-4_0149_OG_M1_misf_G1  (endoplasmic reticulum)

11203. PAS_chr1-4_0149_OG_M1_ER no real function3 (PAS_chr1-4_0149_ERAD3B)
   PAS_chr1-4_0149_OG_M1_misf_G1 => PAS_chr1-4_0149_OG_M1_misf_G2  (endoplasmic reticulum)

11204. PAS_chr1-4_0149_OG_M1_ER no real function4 (PAS_chr1-4_0149_ERAD4B)
   PAS_chr1-4_0149_OG_M1_misf_G2 => PAS_chr1-4_0149_OG_M1_misf_G3  (endoplasmic reticulum)

11205. PAS chr1-4 0149 OG M1 GPImisfoldII (PAS_chr1-4_0149_ERAD5B)
   PAS_chr1-4_0149_OG_M1_misf_G3 => PAS_chr1-4_0149_OG_M1_misf_G4  (endoplasmic reticulum)

11206. PAS chr1-4 0149 OG M1 sec Ubc6p Ubc7p Hrd1p Hrd3p Der1p complex (PAS_chr1-4_0149_ERADM_sec_Ubc6p_Ubc7p_Hrd1p_Hrd3p_Der1p_complex)
   PAS_chr1-4_0149_OG_M1_misf_G4 => PAS_chr1-4_0149_OG_M1_misf_G5  (endoplasmic reticulum)

11207. PAS chr1-4 0149 OG M1 ERADM2 sec Ubc6p Ubc7p Doa10p complex (PAS_chr1-4_0149_ERADM2_sec_Ubc6p_Ubc7p_Doa10p_complex)
   PAS_chr1-4_0149_OG_M1_misf_G4 => PAS_chr1-4_0149_OG_M1_misf_G5  (endoplasmic reticulum)

11208. PAS chr1-4 0149 OG M1 cycle accumulation (PAS_chr1-4_0149_cycle_accumulation)
   PAS_chr1-4_0149_OG_M1_misf => PAS_chr1-4_0149_OG_M1_misf2  (endoplasmic reticulum)

11209. PAS chr1-4 0149 OG M1 cycle accumulation sec acc kar2p complex (PAS_chr1-4_0149_cycle_accumulation_sec_acc_Kar2p_complex)
   90 ATP + 90 H2O + PAS_chr1-4_0149_OG_M1_misf2 => 90 ADP + 90 Phosphate + 90 H+ + PAS_chr1-4_0149_OG_M1_misfolding_acc  (endoplasmic reticulum)

11210. PAS_chr1-4_0149_OG_M1_COPII_TransM_ERGL1B_sec_Sec12p_Sar1p_Sec23p_Sec24p_Bet1p_Bos1p_complex Pre budding complex forming for soluble proteins (PAS_chr1-4_0149_COPII_TransM_ERGL1B_sec_Sec12p_Sar1p_Sec23p_Sec24p_Bet1p_Bos1p_complex)
   H2O + GTP + PAS_chr1-4_0149_OG_M1 => Phosphate + H+ + GDP + PAS_chr1-4_0149_OG_M1_COP_coated  (endoplasmic reticulum)

11211. PAS_chr1-4_0149_OG_M1_COPII_TransM_ERGL1B_sec_Sec12p_Sar1p_Shl23p_Lst1p_Bet1p_Bos1p_complex Pre budding complex forming for soluble proteins (PAS_chr1-4_0149_COPII_TransM_ERGL1B_sec_Sec12p_Sar1p_Shl23p_Lst1p_Bet1p_Bos1p_complex)
   H2O + GTP + PAS_chr1-4_0149_OG_M1 => Phosphate + H+ + GDP + PAS_chr1-4_0149_OG_M1_COP_coated  (endoplasmic reticulum)

11212. PAS_chr1-4_0150 folding into c (PAS_chr1-4_0150_folding_c)
   PAS_chr1-4_0150_peptide => PAS_chr1-4_0150_folding  (cytoplasm)

11213. PAS_chr1-4_0150 Misfolding (PAS_chr1-4_0150_misfold_c)
   PAS_chr1-4_0150_folding => PAS_chr1-4_0150_misfolding  (cytoplasm)

11214. PAS_chr1-4_0150 Misfolding (PAS_chr1-4_0150_degradation_misfolding_c)
   PAS_chr1-4_0150_misfolding => PAS_chr1-4_0150_subunit  (cytoplasm)

11215. r_PAS_chr1-4_0150_subunit_degradation
   882 H2O + 882 ATP + PAS_chr1-4_0150_subunit => 882 H+ + 882 Phosphate + 25 L-Glutamine + 39 L-Glutamate + 882 ADP + 9 L-Methionine + 47 L-Serine + 65 L-Alanine + 36 L-Aspartate + 62 Glycine + 29 L-Asparagine + 24 L-Arginine + 9 L-Tryptophan + 31 L-Phenylalanine + 38 L-Lysine + 24 L-Tyrosine + 38 L-Threonine + 2 L-Cysteine + 65 L-Leucine + 18 L-Histidine + 43 L-Valine + 39 L-Proline + 37 L-Isoleucine  (cytoplasm)

11216. PAS_chr1-4_0153 folding into c (PAS_chr1-4_0153_folding_c)
   PAS_chr1-4_0153_peptide => PAS_chr1-4_0153_folding  (cytoplasm)

11217. PAS_chr1-4_0153 Misfolding (PAS_chr1-4_0153_misfold_c)
   PAS_chr1-4_0153_folding => PAS_chr1-4_0153_misfolding  (cytoplasm)

11218. PAS_chr1-4_0153 Misfolding (PAS_chr1-4_0153_degradation_misfolding_c)
   PAS_chr1-4_0153_misfolding => PAS_chr1-4_0153_subunit  (cytoplasm)

11219. r_PAS_chr1-4_0153_subunit_degradation
   1820 H2O + 1820 ATP + PAS_chr1-4_0153_subunit => 1820 H+ + 1820 Phosphate + 54 L-Glutamine + 81 L-Glutamate + 1820 ADP + 17 L-Methionine + 99 L-Serine + 92 L-Alanine + 102 L-Aspartate + 91 Glycine + 61 L-Asparagine + 65 L-Arginine + 14 L-Tryptophan + 54 L-Phenylalanine + 90 L-Lysine + 51 L-Tyrosine + 86 L-Threonine + 7 L-Cysteine + 153 L-Leucine + 25 L-Histidine + 101 L-Valine + 74 L-Proline + 84 L-Isoleucine  (cytoplasm)

11220. PAS_chr1-4_0160 folding into c (PAS_chr1-4_0160_folding_c)
   PAS_chr1-4_0160_peptide => PAS_chr1-4_0160_folding  (cytoplasm)

11221. PAS_chr1-4_0160 Misfolding (PAS_chr1-4_0160_misfold_c)
   PAS_chr1-4_0160_folding => PAS_chr1-4_0160_misfolding  (cytoplasm)

11222. PAS_chr1-4_0160 Misfolding (PAS_chr1-4_0160_degradation_misfolding_c)
   PAS_chr1-4_0160_misfolding => PAS_chr1-4_0160_subunit  (cytoplasm)

11223. r_PAS_chr1-4_0160_subunit_degradation
   1095 H2O + 1095 ATP + PAS_chr1-4_0160_subunit => 1095 H+ + 1095 Phosphate + 36 L-Glutamine + 62 L-Glutamate + 1095 ADP + 15 L-Methionine + 60 L-Serine + 80 L-Alanine + 51 L-Aspartate + 51 Glycine + 25 L-Asparagine + 34 L-Arginine + 3 L-Tryptophan + 27 L-Phenylalanine + 54 L-Lysine + 26 L-Tyrosine + 52 L-Threonine + 14 L-Cysteine + 82 L-Leucine + 13 L-Histidine + 75 L-Valine + 40 L-Proline + 44 L-Isoleucine  (cytoplasm)

11224. PAS_chr1-4_0181 folding into c (PAS_chr1-4_0181_folding_c)
   PAS_chr1-4_0181_peptide => PAS_chr1-4_0181_folding  (cytoplasm)

11225. PAS_chr1-4_0181 Misfolding (PAS_chr1-4_0181_misfold_c)
   PAS_chr1-4_0181_folding => PAS_chr1-4_0181_misfolding  (cytoplasm)

11226. PAS_chr1-4_0181 Misfolding (PAS_chr1-4_0181_degradation_misfolding_c)
   PAS_chr1-4_0181_misfolding => PAS_chr1-4_0181_subunit  (cytoplasm)

11227. r_PAS_chr1-4_0181_subunit_degradation
   538 H2O + 538 ATP + PAS_chr1-4_0181_subunit => 538 H+ + 538 Phosphate + 17 L-Glutamine + 24 L-Glutamate + 538 ADP + 11 L-Methionine + 37 L-Serine + 18 L-Alanine + 26 L-Aspartate + 23 Glycine + 23 L-Asparagine + 20 L-Arginine + 3 L-Tryptophan + 9 L-Phenylalanine + 28 L-Lysine + 16 L-Tyrosine + 15 L-Threonine + 7 L-Cysteine + 34 L-Leucine + 18 L-Histidine + 29 L-Valine + 30 L-Proline + 27 L-Isoleucine  (cytoplasm)

11228. PAS_chr1-4_0187_Post_translation_PSTA_sec_RAC_complex
   PAS_chr1-4_0187_peptide => PAS_chr1-4_0187_translocate_1  (cytoplasm)

11229. PAS_chr1-4_0187_Post_translation_PSTA_sec_Ssa1_Ydj1_Snl1_complex
   H2O + ATP + PAS_chr1-4_0187_translocate_1 => H+ + Phosphate + ADP + PAS_chr1-4_0187_translocate_2  (cytoplasm)

11230. PAS_chr1-4_0187_Post_translation_PSTA_sec_SEC61SEC63C_complex
   PAS_chr1-4_0187_translocate_2 => PAS_chr1-4_0187_translocate_3  (cytoplasm)

11231. PAS_chr1-4_0188 folding into c (PAS_chr1-4_0188_folding_c)
   PAS_chr1-4_0188_peptide => PAS_chr1-4_0188_folding  (cytoplasm)

11232. PAS_chr1-4_0188 Misfolding (PAS_chr1-4_0188_misfold_c)
   PAS_chr1-4_0188_folding => PAS_chr1-4_0188_misfolding  (cytoplasm)

11233. PAS_chr1-4_0188 Misfolding (PAS_chr1-4_0188_degradation_misfolding_c)
   PAS_chr1-4_0188_misfolding => PAS_chr1-4_0188_subunit  (cytoplasm)

11234. r_PAS_chr1-4_0188_subunit_degradation
   513 H2O + 513 ATP + PAS_chr1-4_0188_subunit => 513 H+ + 513 Phosphate + 24 L-Glutamine + 33 L-Glutamate + 513 ADP + 6 L-Methionine + 24 L-Serine + 25 L-Alanine + 14 L-Aspartate + 21 Glycine + 19 L-Asparagine + 12 L-Arginine + 5 L-Tryptophan + 21 L-Phenylalanine + 30 L-Lysine + 16 L-Tyrosine + 24 L-Threonine + 2 L-Cysteine + 37 L-Leucine + 6 L-Histidine + 32 L-Valine + 19 L-Proline + 26 L-Isoleucine  (cytoplasm)

11235. PAS_chr1-4_0194_Post_translation_PSTA_sec_RAC_complex
   PAS_chr1-4_0194_peptide => PAS_chr1-4_0194_translocate_1  (cytoplasm)

11236. PAS_chr1-4_0194_Post_translation_PSTA_sec_Ssa1_Ydj1_Snl1_complex
   H2O + ATP + PAS_chr1-4_0194_translocate_1 => H+ + Phosphate + ADP + PAS_chr1-4_0194_translocate_2  (cytoplasm)

11237. PAS_chr1-4_0194_Post_translation_PSTA_sec_SEC61SEC63C_complex
   PAS_chr1-4_0194_translocate_2 => PAS_chr1-4_0194_translocate_3  (cytoplasm)

11238. PAS_chr1-4_0198 folding into c (PAS_chr1-4_0198_folding_c)
   PAS_chr1-4_0198_peptide => PAS_chr1-4_0198_folding  (cytoplasm)

11239. PAS_chr1-4_0198 Misfolding (PAS_chr1-4_0198_misfold_c)
   PAS_chr1-4_0198_folding => PAS_chr1-4_0198_misfolding  (cytoplasm)

11240. PAS_chr1-4_0198 Misfolding (PAS_chr1-4_0198_degradation_misfolding_c)
   PAS_chr1-4_0198_misfolding => PAS_chr1-4_0198_subunit  (cytoplasm)